filtered-Reactions.tbl (DriesClose/Validation-PaRMMoSaHN): FOLATE-SYN-GS1
Organism: an organism or community that the file does not name
15 reactions and 3 genes.

- H2O + GTP -> 2 H+ + Formate + 7,8-Dihydroneopterin 3'-triphosphate in the cytosol. GTP 7,8-8,9-dihydrolase (EC 3.5.4.16), encoded by KDHFCO_07010.
- H2O + Formamidopyrimidine nucleoside triphosphate <-> H+ + Formate + 2,5-Diaminopyrimidine nucleoside triphosphate in the cytosol. formamidopyrimidine nucleoside triphosphate amidohydrolase (EC 3.5.4.16), encoded by KDHFCO_07010.
- 2,5-Diaminopyrimidine nucleoside triphosphate <-> 2,5-Diamino-6-(5'-triphosphoryl-3',4'-trihydroxy-2'-oxopentyl)- amino-4-oxopyrimidine in the cytosol. 2,5-Diaminopyrimidine nucleoside triphosphate mutase (EC 3.5.4.16), encoded by KDHFCO_07010.
- 2,5-Diamino-6-(5'-triphosphoryl-3',4'-trihydroxy-2'-oxopentyl)- amino-4-oxopyrimidine -> H2O + 7,8-Dihydroneopterin 3'-triphosphate in the cytosol. 2-Amino-4-hydroxy-6-(erythro-1,2,3-trihydroxypropyl) dihydropteridine triphosphate hydrolase (EC 3.5.4.16), encoded by KDHFCO_07010.
- H2O + GTP -> H+ + Formamidopyrimidine nucleoside triphosphate in the cytosol. GTP 8,9-hydrolase (EC 3.5.4.16), encoded by KDHFCO_07010.
- ATP + L-Glutamate + 10-Formyltetrahydrofolate -> Phosphate + H+ + ADP + 10-Formyl-THF-L-glutamate in the cytosol. 10-Formyltetrahydrofolate:L-glutamate ligase (ADP-forming) (EC 6.3.2.12), encoded by KDHFCO_06995.
- ABEE + 6-hydroxymethyl dihydropterin -> H2O + Dihydropteroate in the cytosol. 2-amino-4-hydroxy-6-hydroxymethyl-7,8-dihydropteridine:4-aminobenzoate 2-amino-4-hydroxydihydropteridine-6-methenyltransferase (EC 2.5.1.15), no gene assigned.
- ATP + L-Glutamate + Dihydropteroate -> Phosphate + H+ + ADP + Dihydrofolate in the cytosol. 7,8-dihydropteroate:L-glutamate ligase (ADP-forming) (EC 6.3.2.12), encoded by KDHFCO_06995.
- NAD + Tetrahydrofolate <-> H+ + NADH + Dihydrofolate in the cytosol. 5,6,7,8-Tetrahydrofolate:NAD+ oxidoreductase (EC 1.5.1.3, 1.5.1.4), encoded by KDHFCO_07035.
- NADP + Tetrahydrofolate <-> H+ + NADPH + Dihydrofolate in the cytosol. 5,6,7,8-Tetrahydrofolate:NADP+ oxidoreductase (EC 1.5.1.3, 1.5.1.4), encoded by KDHFCO_07035.
- NAD + Dihydrofolate <-> H+ + NADH + Folate in the cytosol. Dihydrofolate:NAD+ oxidoreductase (EC 1.5.1.3, 1.5.1.4), encoded by KDHFCO_07035.
- H+ + NADPH + Folate -> NADP + Dihydrofolate in the cytosol. Dihydrofolate:NADP+ oxidoreductase (EC 1.5.1.3, 1.5.1.4), encoded by KDHFCO_07035.
- 2 H+ + 2 NADPH + Folate -> 2 NADP + Tetrahydrofolate in the cytosol. 5,6,7,8-tetrahydrofolate:NADP+ oxidoreductase (EC 1.5.1.3, 1.5.1.4), encoded by KDHFCO_07035.
- 2 H+ + 2 NADH + Folate -> 2 NAD + Tetrahydrofolate in the cytosol. 5,6,7,8-Tetrahydrofolate:NAD+ oxidoreductase (EC 1.5.1.3, 1.5.1.4), encoded by KDHFCO_07035.
- ABEE + 2-Amino-4-hydroxy-6-hydroxymethyl-7-8-dihydropteridinediphosphate -> PPi + H+ + Dihydropteroate in the cytosol. 2-amino-4-hydroxy-6-hydroxymethyl-7,8-dihydropteridine-diphosphate:4-aminobenzoate 2-amino-4-hydroxydihydropteridine-6-methenyltransferase (EC 2.5.1.15), no gene assigned.